Path2Models BMID000000141807: Phenylalanine, tyrosine and tryptophan biosynthesis
Organism: Methylobacterium sp. (strain 4-46)
32 reactions and 44 genes.
The model assigns no subsystems; reactions are grouped by the KEGG pathway of their KEGG reaction, so a group may be only a fragment of its pathway. Arrows are two-way because the pipeline did not curate directions.

- H2O + D-glyceraldehyde 3-phosphate + L-tryptophan zwitterion ⇌ L-serine + (1S,2R)-1-C-(indol-3-yl)glycerol 3-phosphate(2-) in the intracellular. L-serine hydro-lyase [adding 1-C-(indol-3-yl)glycerol 3-phosphate; L-tryptophan and glyceraldehyde-3-phosphate-forming] (EC 4.2.1.20), encoded by M446_0477 or M446_2507 or MetaCyc_GI2I_2520_MONOMER or MetaCyc_GI2I_482_MONOMER. KEGG R02722.
- indole + D-glyceraldehyde 3-phosphate ⇌ (1S,2R)-1-C-(indol-3-yl)glycerol 3-phosphate(2-) in the intracellular. (1S,2R)-1-C-(indol-3-yl)glycerol 3-phosphate D-glyceraldehyde-3-phosphate-lyase (EC 4.1.2.8, 4.2.1.20), encoded by M446_0477 or MetaCyc_GI2I_2520_MONOMER or MetaCyc_GI2I_482_MONOMER. KEGG R02340.
- H(+) + 1-(2-carboxylatophenylamino)-1-deoxy-D-ribulose 5-phosphate(3-) ⇌ CO(2) + H2O + (1S,2R)-1-C-(indol-3-yl)glycerol 3-phosphate(2-) in the intracellular. 1-(2-Carboxyphenylamino)-1-deoxy-D-ribulose-5-phosphate carboxy-lyase(cyclizing) (EC 4.1.1.48), encoded by M446_5394 or MetaCyc_GI2I_5458_MONOMER. KEGG R03508.
- H(+) + prephenate ⇌ CO(2) + H2O + keto-phenylpyruvate in the intracellular. prephenate hydro-lyase (decarboxylating; phenylpyruvate-forming) (EC 1.3.1.12, 4.2.1.51, 4.2.1.91), encoded by M446_2737 or M446_1620 or MetaCyc_GI2I_1631_MONOMER. KEGG R01373.
- H(+) + L-arogenate(1-) ⇌ CO(2) + H2O + L-phenylalanine in the intracellular. L-arogenate hydro-lyase (decarboxylating; L-phenylalanine-forming) (EC 4.2.1.51, 4.2.1.91), encoded by M446_2737 or M446_1620 or MetaCyc_GI2I_2758_MONOMER. KEGG R00691.
- prephenate + NAD(+) ⇌ NADH(2-) + CO(2) + 3-(4-hydroxyphenyl)pyruvate in the intracellular. Prephenate:NAD+ oxidoreductase(decarboxylating) (EC 1.3.1.12, 1.3.1.43, 1.3.1.52), encoded by M446_5258 or MetaCyc_GI2I_5315_MONOMER. KEGG R01728.
- 2-oxoglutarate + L-tyrosine zwitterion ⇌ 3-(4-hydroxyphenyl)pyruvate + L-glutamate in the intracellular. L-tyrosine:2-oxoglutarate aminotransferase (EC 2.6.1.1, 2.6.1.5, 2.6.1.57, 2.6.1.9), encoded by M446_3821 or M446_5257. KEGG R00734.
- CO(2) + 3-(4-hydroxyphenyl)pyruvate + NADPH ⇌ NADP(+) + prephenate in the intracellular. Prephenate:NADP+ oxidoreductase(decarboxylating) (EC 1.3.1.13, 1.3.1.43), encoded by M446_5258. KEGG R01730.
- H(+) + NADPH + 3-Dehydroshikimate ⇌ NADP(+) + shikimate in the intracellular. Shikimate:NADP+ 3-oxidoreductase (EC 1.1.1.25, 1.1.1.282), encoded by M446_1035 or M446_4753 or MetaCyc_GI2I_4806_MONOMER or MetaCyc_GI2I_1043_MONOMER. KEGG R02413.
- CO(2) + NADPH + L-tyrosine zwitterion ⇌ NADP(+) + L-arogenate(1-) in the intracellular. L-arogenate:NADP+ oxidoreductase (EC 1.3.1.43, 1.3.1.78, 1.3.1.79), encoded by M446_5258. KEGG R00733.
- NADH(2-) + CO(2) + L-tyrosine zwitterion ⇌ L-arogenate(1-) + NAD(+) in the intracellular. L-arogenate:NAD+ oxidoreductase (EC 1.3.1.43, 1.3.1.79), encoded by M446_5258. KEGG R00732.
- 2-oxoglutarate + L-arogenate(1-) ⇌ prephenate + L-glutamate in the intracellular. L-arogenate:2-oxoglutarate aminotransferase (EC 2.6.1.79), encoded by MetaCyc_GI2I_3858_MONOMER. KEGG R07276.
- 2-oxoglutarate + L-phenylalanine ⇌ keto-phenylpyruvate + L-glutamate in the intracellular. L-Phenylalanine:2-oxoglutarate aminotransferase (EC 2.6.1.1, 2.6.1.24, 2.6.1.42, 2.6.1.5, 2.6.1.57, 2.6.1.58, 2.6.1.60, 2.6.1.7, 2.6.1.9), encoded by M446_5257 or M446_3821 or MetaCyc_GI2I_1568_MONOMER or MetaCyc_GI2I_6887_MONOMER. KEGG R00694.
- H(+) + anthranilate + pyruvate + L-glutamate ⇌ chorismate(2-) + L-glutamine zwitterion in the intracellular. Chorismate pyruvate-lyase (amino-accepting) (EC 4.1.3.27), encoded by M446_5396 or M446_5398 or MetaCyc_GI2I_52_MONOMER or MetaCyc_GI2I_5460_MONOMER or MetaCyc_GI2I_53_MONOMER or MetaCyc_GI2I_5462_MONOMER. KEGG R00986.
- chorismate(2-) + phosphate ⇌ 5-O-(1-carboxylatovinyl)-3-phosphonatoshikimate in the intracellular. 5-O-(1-Carboxyvinyl)-3-phosphoshikimate phosphate-lyase (chorismate-forming) (EC 4.2.3.5), encoded by M446_0392 or MetaCyc_GI2I_396_MONOMER. KEGG R01714.
- 3-phosphoshikimate + phosphoenolpyruvate ⇌ 5-O-(1-carboxylatovinyl)-3-phosphonatoshikimate + phosphate in the intracellular. Phosphoenolpyruvate:3-phosphoshikimate 5-O-(1-carboxyvinyl)-transferase (EC 2.5.1.19), encoded by M446_6549 or MetaCyc_GI2I_6626_MONOMER. KEGG R03460.
- H(+) + anthranilate + H2O + pyruvate ⇌ NH4(+) + chorismate(2-) in the intracellular. chorismate pyruvate-lyase (amino-accepting; anthranilate-forming) (EC 4.1.3.27), encoded by M446_5396 or M446_5398. KEGG R00985.
- chorismate(2-) ⇌ prephenate in the intracellular. Chorismate pyruvatemutase (EC 5.4.99.5), encoded by MetaCyc_GI2I_1631_MONOMER. KEGG R01715.
- H2O + NAD(+) + L-phenylalanine ⇌ H(+) + NADH(2-) + NH4(+) + keto-phenylpyruvate in the intracellular. L-phenylalanine:NAD+ oxidoreductase (deaminating) (EC 1.4.1.20, 1.4.1.9), encoded by M446_3821 or M446_5257. KEGG R00688.
- H(+) + NADH(2-) + 3-Dehydroshikimate ⇌ shikimate + NAD(+) in the intracellular. shikimate:NAD+ 3-oxidoreductase (EC 1.1.1.-, 1.1.1.25, 1.1.1.282), encoded by M446_1035 or M446_4753. KEGG R06847.
- H(+) + 3-phosphoshikimate + ADP ⇌ ATP + shikimate in the intracellular. ATP:shikimate 3-phosphotransferase (EC 2.7.1.71), encoded by M446_2170 or MetaCyc_GI2I_2182_MONOMER or MetaCyc_GI2I_2411_MONOMER. KEGG R02412.
- 3-Dehydroshikimate + pyrroloquinoline quinol(3-) ⇌ pyrroloquinoline quinone + shikimate in the intracellular. Shikimate:pyrroloquinoline-quinone 3-oxidoreductase (EC 1.1.5.8, 1.1.99.25), encoded by M446_1035 or M446_4753. KEGG R02415.
- H2O + dioxygen + L-phenylalanine ⇌ NH4(+) + keto-phenylpyruvate + hydrogen peroxide in the intracellular. L-Phenylalanine:oxygen oxidoreductase (deaminating) (EC 1.4.3.2), encoded by M446_3821 or M446_5257. KEGG R00689.
- H(+) + H2O + dioxygen + L-tyrosine zwitterion ⇌ H(+) + NH4(+) + 3-(4-hydroxyphenyl)pyruvate + hydrogen peroxide in the intracellular. L-Tyrosine:oxygen oxidoreductase (deaminating) (EC 1.4.3.2), encoded by M446_3821 or M446_5257. KEGG R00729.
- pyruvate + L-tyrosine zwitterion ⇌ 3-(4-hydroxyphenyl)pyruvate + L-alanine zwitterion in the intracellular. L-tyrosine:pyruvate aminotransferase (EC 2.6.1.58), encoded by M446_3821 or M446_5257. KEGG R09254.
- pyruvate + L-phenylalanine ⇌ keto-phenylpyruvate + L-alanine zwitterion in the intracellular. L-phenylalanine:pyruvate aminotransferase (EC 2.6.1.58), encoded by M446_3821 or M446_5257. KEGG R00692.
- H2O + L-tryptophan zwitterion ⇌ indole + L-serine in the intracellular. L-serine hydro-lyase (adding indole; L-tryptophan-forming) (EC 4.2.1.122, 4.2.1.20), encoded by M446_2507 or M446_0477 or MetaCyc_GI2I_2520_MONOMER or MetaCyc_GI2I_482_MONOMER. KEGG R00674.
- H2O + D-erythrose 4-phosphate(2-) + phosphoenolpyruvate ⇌ 7-phospho-2-dehydro-3-deoxy-D-arabino-heptonate + phosphate in the intracellular. Phosphoenolpyruvate:D-erythrose-4-phosphate C-(1-carboxyvinyl)transferase (phosphate hydrolysing, 2-carboxy-2-oxoethyl-forming) (EC 2.5.1.54, 4.1.2.15), encoded by M446_1634 or MetaCyc_GI2I_1645_MONOMER. KEGG R01826.
- (-)-3-dehydroquinate + phosphate ⇌ 7-phospho-2-dehydro-3-deoxy-D-arabino-heptonate in the intracellular. 2-Dehydro-3-deoxy-D-arabino-heptonate 7-phosphate phosphate-lyase (cyclyzing) (EC 4.2.3.4, 4.6.1.3), encoded by M446_2169 or MetaCyc_GI2I_2181_MONOMER. KEGG R03083.
- anthranilate + 5-phosphoribosyl diphosphate ⇌ diphosphate(3-) + N-(5-phosphonato-beta-D-ribosyl)anthranilate in the intracellular. N-(5-Phospho-D-ribosyl)anthranilate:pyrophosphate phosphoribosyl-transferase (EC 2.4.2.18), encoded by M446_5395 or MetaCyc_GI2I_5459_MONOMER. KEGG R01073.
- N-(5-phosphonato-beta-D-ribosyl)anthranilate ⇌ 1-(2-carboxylatophenylamino)-1-deoxy-D-ribulose 5-phosphate(3-) in the intracellular. N-(5-Phospho-beta-D-ribosyl)anthranilate ketol-isomerase (EC 5.3.1.24), encoded by M446_2506 or MetaCyc_GI2I_2519_MONOMER. KEGG R03509.
- H2O + 3-Dehydroshikimate ⇌ (-)-3-dehydroquinate in the intracellular. 3-Dehydroquinate hydro-lyase (EC 4.2.1.10), encoded by M446_4756 or MetaCyc_GI2I_4809_MONOMER. KEGG R03084.

Genes: M446_0477, M446_2507, MetaCyc_GI2I_2520_MONOMER, MetaCyc_GI2I_482_MONOMER, M446_3821, M446_5257, MetaCyc_GI2I_1568_MONOMER, MetaCyc_GI2I_6887_MONOMER, M446_1634, MetaCyc_GI2I_1645_MONOMER, M446_0392, MetaCyc_GI2I_396_MONOMER, M446_5394, MetaCyc_GI2I_5458_MONOMER, M446_2506, MetaCyc_GI2I_2519_MONOMER, M446_5395, MetaCyc_GI2I_5459_MONOMER, M446_5396, M446_5398, MetaCyc_GI2I_52_MONOMER, MetaCyc_GI2I_5460_MONOMER, MetaCyc_GI2I_53_MONOMER, MetaCyc_GI2I_5462_MONOMER, M446_2737, M446_1620, MetaCyc_GI2I_1631_MONOMER, MetaCyc_GI2I_2758_MONOMER, M446_5258, MetaCyc_GI2I_5315_MONOMER, M446_6549, MetaCyc_GI2I_6626_MONOMER, M446_2170, MetaCyc_GI2I_2182_MONOMER, MetaCyc_GI2I_2411_MONOMER, M446_1035, M446_4753, MetaCyc_GI2I_4806_MONOMER, MetaCyc_GI2I_1043_MONOMER, M446_4756, MetaCyc_GI2I_4809_MONOMER, M446_2169, MetaCyc_GI2I_2181_MONOMER, MetaCyc_GI2I_3858_MONOMER